Phenylalanine, tyrosine and tryptophan biosynthesis in an organism or community that the file does not name
Subsystem of unknown_taxon_SEED_model (freiburgermsu/CommScores), a genome-scale metabolic model of an organism or community that the file does not name. It holds 23 reactions and 45 genes.
The model file names no subsystems; reactions are grouped by the subsystem or pathway that their identifiers have in BiGG, VMH, KEGG or MetaCyc, so a group may be only a fragment of its pathway.

- ATP + Shikimate => ADP + H+ + 3-phosphoshikimate in the cytosol. ATP:shikimate 3-phosphotransferase (EC 2.7.1.71), encoded by (RP2_S7_assembly.RAST.CDS.2977 or RP2_S7_assembly.RAST.CDS.2977_mRNA) or (RP2_S7_assembly.RAST.CDS.2436 or RP2_S7_assembly.RAST.CDS.2436_mRNA).
- Phosphoenolpyruvate + 3-phosphoshikimate <=> Phosphate + 5-O--1-Carboxyvinyl-3-phosphoshikimate in the cytosol. Phosphoenolpyruvate 3 phosphoshikimate 5 O 1 carboxyvinyl transferase (EC 2.5.1.19), encoded by RP2_S7_assembly.RAST.CDS.4468 or (RP2_S7_assembly.RAST.CDS.3689 or RP2_S7_assembly.RAST.CDS.3689_mRNA).
- 5-O--1-Carboxyvinyl-3-phosphoshikimate => Phosphate + Chorismate in the cytosol. 5 O 1 Carboxyvinyl 3 phosphoshikimate phosphate lyase chorismate forming (EC 4.2.3.5), encoded by RP2_S7_assembly.RAST.CDS.1321 or RP2_S7_assembly.RAST.CDS.1321_mRNA.
- L-Glutamine + Chorismate => Pyruvate + L-Glutamate + H+ + Anthranilate in the cytosol. Chorismate pyruvate-lyase (amino-accepting) (EC 4.1.3.27), encoded by RP2_S7_assembly.RAST.CDS.279 and (RP2_S7_assembly.RAST.CDS.280 or RP2_S7_assembly.RAST.CDS.280_mRNA).
- Anthranilate + PRPP => PPi + H+ + N-5-phosphoribosyl-anthranilate in the cytosol. N 5 Phospho D ribosylanthranilate pyrophosphate phosphoribosyl transferase (EC 2.4.2.18), encoded by RP2_S7_assembly.RAST.CDS.279.
- N-5-phosphoribosyl-anthranilate <=> 1-(2-carboxyphenylamino)-1-deoxyribulose 5-phosphate in the cytosol. N-(5-Phospho-beta-D-ribosyl)anthranilate ketol-isomerase (EC 5.3.1.24), encoded by RP2_S7_assembly.RAST.CDS.278.
- H+ + 1-(2-carboxyphenylamino)-1-deoxyribulose 5-phosphate => H2O + CO2 + Indoleglycerol phosphate in the cytosol. 1 2 Carboxyphenylamino 1 deoxy D ribulose 5 phosphate carboxy lyasecyclizing (EC 4.1.1.48), encoded by RP2_S7_assembly.RAST.CDS.278.
- Indoleglycerol phosphate <=> Glyceraldehyde3-phosphate + indol in the cytosol. 1S 2R 1 C indol 3 ylglycerol 3 phosphate D glyceraldehyde 3 phosphate lyase (EC 4.1.2.8, 4.2.1.20), encoded by (RP2_S7_assembly.RAST.CDS.277 or RP2_S7_assembly.RAST.CDS.277_mRNA) and (RP2_S7_assembly.RAST.CDS.276 or RP2_S7_assembly.RAST.CDS.276_mRNA).
- L-Serine + indol => H2O + L-Tryptophan in the cytosol. L serine hydro lyase adding indole L tryptophan forming (EC 4.2.1.122, 4.2.1.20), encoded by (RP2_S7_assembly.RAST.CDS.277 or RP2_S7_assembly.RAST.CDS.277_mRNA) and (RP2_S7_assembly.RAST.CDS.276 or RP2_S7_assembly.RAST.CDS.276_mRNA).
- Chorismate => Prephenate in the cytosol. Chorismate pyruvatemutase (EC 5.4.99.5), encoded by (RP2_S7_assembly.RAST.CDS.4421 or RP2_S7_assembly.RAST.CDS.4470) or (RP2_S7_assembly.RAST.CDS.4468 or RP2_S7_assembly.RAST.CDS.4470).
- NAD + Prephenate => NADH + CO2 + p-hydroxyphenylpyruvate in the cytosol. Prephenate:NAD+ oxidoreductase(decarboxylating) (EC 1.3.1.12), encoded by RP2_S7_assembly.RAST.CDS.4468 or (RP2_S7_assembly.RAST.CDS.3689 or RP2_S7_assembly.RAST.CDS.3689_mRNA).
- NADP + Prephenate => NADPH + CO2 + p-hydroxyphenylpyruvate in the cytosol. Prephenate:NADP+ oxidoreductase(decarboxylating) (EC 1.3.1.13), encoded by RP2_S7_assembly.RAST.CDS.4468.
- H+ + Prephenate => H2O + CO2 + Phenylpyruvate in the cytosol. prephenate hydro lyase decarboxylating phenylpyruvate forming (EC 4.2.1.51, 4.2.1.91), encoded by (RP2_S7_assembly.RAST.CDS.4421 or RP2_S7_assembly.RAST.CDS.4470) or (RP2_S7_assembly.RAST.CDS.4468 or RP2_S7_assembly.RAST.CDS.4470).
- Oxaloacetate + Pretyrosine <=> L-Aspartate + Prephenate in the cytosol. L arogenate 2 oxoglutarate aminotransferase (EC 2.6.1.57, 2.6.1.78), encoded by RP2_S7_assembly.RAST.CDS.4967 or RP2_S7_assembly.RAST.CDS.4967_mRNA.
- NH3 + Chorismate => H2O + Pyruvate + H+ + Anthranilate in the cytosol. chorismate pyruvate lyase amino accepting anthranilate forming (EC 4.1.3.27), encoded by RP2_S7_assembly.RAST.CDS.279 and (RP2_S7_assembly.RAST.CDS.280 or RP2_S7_assembly.RAST.CDS.280_mRNA).
- Pyrroloquinoline-quinone + Shikimate <=> PQQH2 + 3-Dehydroshikimate in the cytosol. Shikimate pyrroloquinoline quinone 3 oxidoreductase (EC 1.1.5.8, 1.1.99.25), encoded by RP2_S7_assembly.RAST.CDS.1113 or RP2_S7_assembly.RAST.CDS.1113_mRNA or RP2_S7_assembly.RAST.CDS.738 or RP2_S7_assembly.RAST.CDS.738_mRNA.
- NADP + Shikimate <=> NADPH + H+ + 3-Dehydroshikimate in the cytosol. Shikimate NADP plus 3 oxidoreductase (EC 1.1.1.25, 1.1.1.282), encoded by (RP2_S7_assembly.RAST.CDS.1199 or RP2_S7_assembly.RAST.CDS.1199_mRNA or RP2_S7_assembly.RAST.CDS.2378 or RP2_S7_assembly.RAST.CDS.2378_mRNA or RP2_S7_assembly.RAST.CDS.5228 or RP2_S7_assembly.RAST.CDS.5228_mRNA) or (RP2_S7_assembly.RAST.CDS.4930 or RP2_S7_assembly.RAST.CDS.4930_mRNA).
- H+ + Pretyrosine => H2O + CO2 + L-Phenylalanine in the cytosol. L arogenate hydro lyase decarboxylating L phenylalanine forming (EC 4.2.1.51, 4.2.1.91), encoded by RP2_S7_assembly.RAST.CDS.4421.
- H2O + Phosphoenolpyruvate + D-Erythrose4-phosphate => Phosphate + DAHP in the cytosol. Phosphoenolpyruvate D erythrose 4 phosphate C 1 carboxyvinyltransferase phosphate hydrolysing 2 carboxy 2 oxoethyl forming (EC 2.5.1.54, 4.1.2.15), encoded by RP2_S7_assembly.RAST.CDS.1224 or RP2_S7_assembly.RAST.CDS.1224_mRNA or RP2_S7_assembly.RAST.CDS.3505 or RP2_S7_assembly.RAST.CDS.3505_mRNA or RP2_S7_assembly.RAST.CDS.4467 or RP2_S7_assembly.RAST.CDS.4467_mRNA.
- DAHP => Phosphate + 5-Dehydroquinate in the cytosol. 2 Dehydro 3 deoxy D arabino heptonate 7 phosphate phosphate lyase cyclyzing (EC 4.2.3.4), encoded by RP2_S7_assembly.RAST.CDS.2978 or RP2_S7_assembly.RAST.CDS.2978_mRNA.
- 5-Dehydroquinate => H2O + 3-Dehydroshikimate in the cytosol. 3-Dehydroquinate hydro-lyase (EC 4.2.1.10), encoded by (RP2_S7_assembly.RAST.CDS.4053 or RP2_S7_assembly.RAST.CDS.4053_mRNA) or (RP2_S7_assembly.RAST.CDS.3026 or RP2_S7_assembly.RAST.CDS.3026_mRNA).
- Pyrroloquinoline-quinone + Quinate => 5-Dehydroquinate + PQQH2 in the cytosol. Quinate pyrroloquinoline quinone 3 oxidoreductase (EC 1.1.5.8, 1.1.99.25), encoded by RP2_S7_assembly.RAST.CDS.1113 or RP2_S7_assembly.RAST.CDS.1113_mRNA or RP2_S7_assembly.RAST.CDS.738 or RP2_S7_assembly.RAST.CDS.738_mRNA.
- NAD + Pretyrosine => NADH + CO2 + L-Tyrosine in the cytosol. L-arogenate:NAD+ oxidoreductase (EC 1.3.1.43, 1.3.1.79), encoded by RP2_S7_assembly.RAST.CDS.4468.